Microbial metabolism in diverse environments - Marinicellulosiphila megalodicopiae
KEGG pathway mmeg01120
Organism: Marinicellulosiphila megalodicopiae (Prokaryotes > Bacteria > other Gammaproteobacteria > Marinicellulosiphila)
The steps and any description are KEGG's general ones. This genome's genes are matched to them by orthology.
Only part of this genome's gene assignments is listed here.
Class: Pathway map

Reactions
Acetyl-CoA <=> Malonyl-CoA. ATP + Acetyl-CoA + HCO3- <=> ADP + Orthophosphate + Malonyl-CoA (R00742, EC 6.4.1.2). Catalysed by acetyl-CoA carboxylase, biotin carboxylase subunit: TYM08_P0740.
Succinate <=> Fumarate. Quinone + Succinate <=> Hydroquinone + Fumarate (R02164, EC 1.3.5.1). Catalysed by succinate dehydrogenase flavoprotein subunit: TYM08_P2879.
Succinate <=> Succinyl-CoA. ATP + Succinate + CoA <=> ADP + Orthophosphate + Succinyl-CoA (R00405, EC 6.2.1.5). Catalysed by succinyl-CoA synthetase alpha subunit: TYM08_P2873.
2-Oxoglutarate <=> Isocitrate. Isocitrate + NADP+ <=> 2-Oxoglutarate + CO2 + NADPH + H+ (R00267, EC 1.1.1.42). Catalysed by isocitrate dehydrogenase: TYM08_P1399.
Isocitrate <=> cis-Aconitate. Isocitrate <=> cis-Aconitate + H2O (R01900, EC 4.2.1.3). Catalysed by aconitate hydratase 2 / 2-methylisocitrate dehydratase: TYM08_P1975.
cis-Aconitate <=> Citrate. Citrate <=> cis-Aconitate + H2O (R01325, EC 4.2.1.3). Catalysed by aconitate hydratase 2 / 2-methylisocitrate dehydratase: TYM08_P1975.
Oxaloacetate + Acetyl-CoA <=> Citrate. Citrate + CoA <=> Acetyl-CoA + H2O + Oxaloacetate (R00351, EC 2.3.3.1). Catalysed by citrate synthase: TYM08_P2882.
Isocitrate <=> Oxalosuccinate. Isocitrate + NADP+ <=> Oxalosuccinate + NADPH + H+ (R01899, EC 1.1.1.42). Catalysed by isocitrate dehydrogenase: TYM08_P1399.
Oxalosuccinate <=> 2-Oxoglutarate. Oxalosuccinate <=> 2-Oxoglutarate + CO2 (R00268, EC 1.1.1.42). Catalysed by isocitrate dehydrogenase: TYM08_P1399.
3-Phospho-D-glycerate <=> 3-Phospho-D-glyceroyl phosphate. ATP + 3-Phospho-D-glycerate <=> ADP + 3-Phospho-D-glyceroyl phosphate (R01512, EC 2.7.2.3). Catalysed by phosphoglycerate kinase: TYM08_P0272.
D-Erythrose 4-phosphate + D-Fructose 6-phosphate <=> Sedoheptulose 7-phosphate + D-Glyceraldehyde 3-phosphate. Sedoheptulose 7-phosphate + D-Glyceraldehyde 3-phosphate <=> D-Erythrose 4-phosphate + D-Fructose 6-phosphate (R08575, EC 2.2.1.2). Catalysed by transaldolase: TYM08_P1282.
D-Ribose 5-phosphate <=> D-Ribulose 5-phosphate (R01056, EC 5.3.1.6). Catalysed by ribose 5-phosphate isomerase B: TYM08_P1020.
beta-D-Glucose 6-phosphate <=> D-Glucono-1,5-lactone 6-phosphate. beta-D-Glucose 6-phosphate + NADP+ <=> D-Glucono-1,5-lactone 6-phosphate + NADPH + H+ (R02736, EC 1.1.1.363, 1.1.1.49). Catalysed by glucose-6-phosphate 1-dehydrogenase: TYM08_P1842.
beta-D-Glucose 6-phosphate <=> D-Glucono-1,5-lactone 6-phosphate. beta-D-Glucose 6-phosphate + NAD+ <=> D-Glucono-1,5-lactone 6-phosphate + NADH + H+ (R10907, EC 1.1.1.363). Catalysed by glucose-6-phosphate 1-dehydrogenase: TYM08_P1842.
D-Fructose 6-phosphate <=> alpha-D-Glucose 6-phosphate. alpha-D-Glucose 6-phosphate <=> D-Fructose 6-phosphate (R13199, EC 5.3.1.9). Catalysed by glucose-6-phosphate isomerase: TYM08_P0744.
alpha-D-Glucose 6-phosphate <=> beta-D-Glucose 6-phosphate (R02739, EC 5.3.1.9). Catalysed by glucose-6-phosphate isomerase: TYM08_P0744.
4-Phospho-L-aspartate <=> L-Aspartate 4-semialdehyde. L-Aspartate 4-semialdehyde + Orthophosphate + NADP+ <=> 4-Phospho-L-aspartate + NADPH + H+ (R02291, EC 1.2.1.11). Catalysed by aspartate-semialdehyde dehydrogenase: TYM08_P2751.
Sulfate <=> Adenylyl sulfate. ATP + Sulfate <=> Diphosphate + Adenylyl sulfate (R00529, EC 2.7.7.4). Catalysed by sulfate adenylyltransferase subunit 2: TYM08_P1183.
3'-Phosphoadenylyl sulfate <=> Sulfite. Thioredoxin + 3'-Phosphoadenylyl sulfate <=> Thioredoxin disulfide + Sulfite + Adenosine 3',5'-bisphosphate (R02021, EC 1.8.4.8). Catalysed by phosphoadenosine phosphosulfate reductase: TYM08_P1706.
3-(Methylthio)propanoyl-CoA <=> 3-(Methylthio)acryloyl-CoA. 3-(Methylthio)propanoyl-CoA + Acceptor <=> 3-(Methylthio)acryloyl-CoA + Reduced acceptor (R11130, EC 1.3.99.41). Catalysed by 3-(methylsulfanyl)propanoyl-CoA dehydrogenase: TYM08_P1208, TYM08_P1209.
Nitrite <=> Nitrate. Nitrite + Acceptor + H2O <=> Nitrate + Reduced acceptor (R00798, EC 1.7.99.-). Catalysed by nitrate reductase (cytochrome), electron transfer subunit: TYM08_P0142.
(Z)-But-2-ene-1,2,3-tricarboxylate <=> (2S,3R)-3-Hydroxybutane-1,2,3-tricarboxylate. (2S,3R)-3-Hydroxybutane-1,2,3-tricarboxylate <=> (Z)-But-2-ene-1,2,3-tricarboxylate + H2O (R04425, EC 4.2.1.99). Catalysed by aconitate hydratase 2 / 2-methylisocitrate dehydratase: TYM08_P1975.
Pyruvate <=> Acetyl-CoA. Pyruvate + CoA + NAD+ <=> Acetyl-CoA + CO2 + NADH + H+ (R00209, EC 1.2.1.104). Catalysed by pyruvate dehydrogenase E1 component: TYM08_P2323.
2-Oxoglutarate <=> Succinyl-CoA. 2-Oxoglutarate + CoA + NAD+ <=> Succinyl-CoA + CO2 + NADH + H+ (R08549, EC 1.2.1.105). Catalysed by 2-oxoglutarate dehydrogenase E1 component: TYM08_P2877.
alpha-D-Glucose 6-phosphate <=> beta-D-Fructose 6-phosphate (R02740, EC 5.3.1.9). Catalysed by glucose-6-phosphate isomerase: TYM08_P0744.
S-Formylglutathione <=> Formate. S-Formylglutathione + H2O <=> Formate + Glutathione (R00527, EC 3.1.2.12). Catalysed by S-formylglutathione hydrolase: TYM08_P3308.
Ammonia <=> L-Glutamine. ATP + L-Glutamate + Ammonia <=> ADP + Orthophosphate + L-Glutamine (R00253, EC 6.3.1.2). Catalysed by glutamine synthetase: TYM08_P2124.
O-Phospho-L-serine <=> L-Serine. O-Phospho-L-serine + H2O <=> L-Serine + Orthophosphate (R00582, EC 3.1.3.3). Catalysed by phosphoserine phosphatase: TYM08_P3380.
D-Glucose 1-phosphate <=> alpha-D-Glucose. D-Glucose 1-phosphate + H2O <=> alpha-D-Glucose + Orthophosphate (R00947, EC 3.1.3.10). Catalysed by glucose-1-phosphatase: TYM08_P3873.
(S)-Lactate <=> Pyruvate. (S)-Lactate + NAD+ <=> Pyruvate + NADH + H+ (R00703, EC 1.1.1.27). Catalysed by L-lactate dehydrogenase: TYM08_P0157.
D-Allose 6-phosphate <=> D-Allulose 6-phosphate (R09030, EC 5.3.1.6). Catalysed by ribose 5-phosphate isomerase B: TYM08_P1020.

Modules complete in this genome
Pentose phosphate pathway, non-oxidative phase, fructose-6P => ribose-5P (M00007)
Entner-Doudoroff pathway, glucose-6P => glyceraldehyde-3P + pyruvate (M00008)
Dissimilatory nitrate reduction, nitrate => ammonia (M00530)
